A KEGG organism pathway
Organism: Scyliorhinus canicula (smaller spotted catshark) (Eukaryotes > Animals > other Vertebrates > Cartilaginous fishes) (part 4 of 10)
Derived from the reference map by orthology, which does not show that the pathway is active here.

Reaction sequence 57:
2) Phosphatidyl-N-methylethanolamine <=> Phosphatidyl-N-dimethylethanolamine. S-Adenosyl-L-methionine + Phosphatidyl-N-methylethanolamine <=> S-Adenosyl-L-homocysteine + Phosphatidyl-N-dimethylethanolamine (R03424, EC 2.1.1.71). Catalysed by phosphatidylethanolamine/phosphatidyl-N-methylethanolamine N-methyltransferase: pemt.
3) Phosphatidyl-N-dimethylethanolamine <=> Phosphatidylcholine. S-Adenosyl-L-methionine + Phosphatidyl-N-dimethylethanolamine <=> S-Adenosyl-L-homocysteine + Phosphatidylcholine (R01320, EC 2.1.1.71). Catalysed by phosphatidylethanolamine/phosphatidyl-N-methylethanolamine N-methyltransferase: pemt.

Reaction sequence 58:
1) Ethanolamine <=> Ethanolamine phosphate. ATP + Ethanolamine <=> ADP + Ethanolamine phosphate (R01468, EC 2.7.1.82). Catalysed by choline/ethanolamine kinase: chka, chkb.
2) Ethanolamine phosphate <=> CDP-ethanolamine. CTP + Ethanolamine phosphate <=> Diphosphate + CDP-ethanolamine (R02038, EC 2.7.7.14). Catalysed by ethanolamine-phosphate cytidylyltransferase: pcyt2 (119952846).
3) CDP-ethanolamine <=> Phosphatidylethanolamine. CDP-ethanolamine + 1,2-Diacyl-sn-glycerol <=> CMP + Phosphatidylethanolamine (R02057, EC 2.7.8.1). Catalysed by ethanolaminephosphotransferase: selenoi (119967489); choline/ethanolamine phosphotransferase: 119978213.

Reaction sequence 59 (genes listed for only part of it):
1) D-Glucose 1-phosphate <=> UDP-glucose. Reaction R00289 (ugp2b), as in step 1 of reaction sequence 17.
2) UDP-glucose <=> Amylose. UDP-glucose + Amylose <=> UDP + Amylose (R00292, EC 2.4.1.11, 2.4.1.242). Catalysed by glycogenin: 119975871.
3) From the substrate of step 1: D-Glucose 1-phosphate <=> ADP-glucose. Reaction R00948. No gene is listed for this step.
4) ADP-glucose <=> Amylose. Reaction R02421. No gene is listed for this step.
5) Amylose <=> Starch (R02110, EC 2.4.1.18). Catalysed by 1,4-alpha-glucan branching enzyme: gbe1b (119968715).

Reaction sequence 60:
1) Octanoyl-[acp] <=> [Glycine cleavage system H]-N6-octanoyl-L-lysine. Octanoyl-[acp] + Glycine cleavage system H <=> [Glycine cleavage system H]-N6-octanoyl-L-lysine + Acyl-carrier protein (R12428, EC 2.3.1.181). Catalysed by lipoyl(octanoyl) transferase 2: lipt2 (119977769).
2) [Glycine cleavage system H]-N6-octanoyl-L-lysine <=> Dihydrolipoylprotein. [Glycine cleavage system H]-N6-octanoyl-L-lysine + [Fe-S] cluster scaffold protein carrying a [4Fe-4S]2+ cluster + 2 S-Adenosyl-L-methionine + 2 Reduced [2Fe-2S] ferredoxin + 8 H+ <=> Dihydrolipoylprotein + [Fe-S] cluster scaffold protein + 2 Hydrogen sulfide + 4 Fe2+ + 2 L-Methionine + 2 5'-Deoxyadenosine + 2 Oxidized [2Fe-2S] ferredoxin (R12424, EC 2.8.1.8). Catalysed by lipoyl synthase: lias (119962977).
3) Dihydrolipoylprotein <=> Enzyme N6-(dihydrolipoyl)lysine. Dihydrolipoylprotein + Lipoyl-carrier protein E2 <=> Glycine cleavage system H + Enzyme N6-(dihydrolipoyl)lysine (R12432, EC 2.3.1.204). Catalysed by lipoyltransferase 1: lipt1 (119977365).

Reaction sequence 61 (genes listed for only part of it):
1) D-Fructose 6-phosphate <=> D-Glucosamine 6-phosphate. Reaction R00768. No gene is listed for this step.
2) D-Glucosamine 6-phosphate <=> N-Acetyl-D-glucosamine 6-phosphate. Acetyl-CoA + D-Glucosamine 6-phosphate <=> CoA + N-Acetyl-D-glucosamine 6-phosphate (R02058, EC 2.3.1.4). Catalysed by glucosamine-phosphate N-acetyltransferase: gnpnat1 (119954101).
3) N-Acetyl-D-glucosamine 6-phosphate <=> N-Acetyl-alpha-D-glucosamine 1-phosphate (R08193, EC 5.4.2.3). Catalysed by phosphoacetylglucosamine mutase: pgm3 (119969180).
4) N-Acetyl-alpha-D-glucosamine 1-phosphate <=> UDP-N-acetyl-alpha-D-glucosamine. UTP + N-Acetyl-alpha-D-glucosamine 1-phosphate <=> Diphosphate + UDP-N-acetyl-alpha-D-glucosamine (R00416, EC 2.7.7.23). Catalysed by UDP-N-acetylglucosamine/UDP-N-acetylgalactosamine diphosphorylase: 119955501, uap1 (119964856).

Reaction sequence 62:
1) Betaine <=> N,N-Dimethylglycine. Betaine + L-Homocysteine <=> N,N-Dimethylglycine + L-Methionine (R02821, EC 2.1.1.5). Catalysed by betaine-homocysteine S-methyltransferase: bhmt (119970632).
2) N,N-Dimethylglycine <=> Sarcosine. N,N-Dimethylglycine + Tetrahydrofolate + Electron-transferring flavoprotein <=> Sarcosine + 5,10-Methylenetetrahydrofolate + Reduced electron-transferring flavoprotein (R01565, EC 1.5.8.4). Catalysed by dimethylglycine dehydrogenase: dmgdh (119970631).
3) Sarcosine <=> Glycine. Sarcosine + Tetrahydrofolate + Electron-transferring flavoprotein <=> Glycine + 5,10-Methylenetetrahydrofolate + Reduced electron-transferring flavoprotein (R00611, EC 1.5.8.3). Catalysed by sarcosine dehydrogenase: sardh (119955577).

Reaction sequence 63:
1) D-Mannose <=> D-Mannose 6-phosphate. ATP + D-Mannose <=> ADP + D-Mannose 6-phosphate (R01326, EC 2.7.1.1). Catalysed by hexokinase: hk2, 119965014, hk1.
2) D-Mannose 6-phosphate <=> D-Mannose 1-phosphate (R01818, EC 5.4.2.8). Catalysed by phosphomannomutase: pmm2 (119978201).
3) D-Mannose 1-phosphate <=> GDP-mannose. GTP + D-Mannose 1-phosphate <=> Diphosphate + GDP-mannose (R00885, EC 2.7.7.13). Catalysed by mannose-1-phosphate guanylyltransferase: gmppb (119973189).

Reaction sequence 64 (genes listed for only part of it):
1) Putrescine <=> N-Acetylputrescine. Reaction R01156. No gene is listed for this step.
2) N-Acetylputrescine <=> N4-Acetylaminobutanal. N-Acetylputrescine + H2O + Oxygen <=> N4-Acetylaminobutanal + Ammonia + Hydrogen peroxide (R04025, EC 1.4.3.4). Catalysed by monoamine oxidase: 119958431.
3) N4-Acetylaminobutanal <=> 4-Acetamidobutanoate. N4-Acetylaminobutanal + NAD+ + H2O <=> 4-Acetamidobutanoate + NADH + H+ (R05050, EC 1.2.1.3). Catalysed by aldehyde dehydrogenase family 9 member A1: 119964866; aldehyde dehydrogenase family 7 member A1: aldh7a1.
4) 4-Acetamidobutanoate <=> 4-Aminobutanoate. Reaction R01987. No gene is listed for this step.

Reaction sequence 65:
1) N-Acylsphingosine <=> Glucosylceramide. UDP-glucose + N-Acylsphingosine <=> UDP + Glucosylceramide (R01497, EC 2.4.1.80). Catalysed by ceramide glucosyltransferase: ugcg (119970119).
2) Glucosylceramide <=> Lactosylceramide. Glucosylceramide + UDP-alpha-D-galactose <=> Lactosylceramide + UDP (R03354, EC 2.4.1.274). Catalysed by beta-1,4-galactosyltransferase 6: b4galt6 (119972217); beta-1,4-galactosyltransferase 5: 119969489.

Reaction sequence 66 (genes listed for only part of it):
1) (Gal)2 (GlcA)1 (Xyl)1 (Ser)1 <=> (Gal)2 (GlcA)1 (GlcNAc)1 (Xyl)1 (Ser)1. UDP-N-acetyl-D-glucosamine + G00157 <=> UDP + G00162 (R05930, EC 2.4.1.223). Catalysed by alpha-1,4-N-acetylglucosaminyltransferase EXTL2: extl2 (119964779).
2) (Gal)2 (GlcA)1 (GlcNAc)1 (Xyl)1 (Ser)1 <=> (Gal)2 (GlcA)2 (GlcNAc)1 (Xyl)1 (Ser)1. UDP-D-glucuronate + G00162 <=> UDP + G00163 (R05935, EC 2.4.1.225). Catalysed by glucuronyl/N-acetylglucosaminyl transferase EXT2: ext2 (119971945).
3) (Gal)2 (GlcA)2 (GlcNAc)1 (Xyl)1 (Ser)1 <=> (Gal)2 (GlcA)2 (GlcNAc)2 (Xyl)1 (Ser)1. Reaction R05936. No gene is listed for this step.

Reaction sequence 67 (genes listed for only part of it):
1) L-Arginine <=> Guanidinoacetate. L-Arginine + Glycine <=> L-Ornithine + Guanidinoacetate (R00565, EC 2.1.4.1). Catalysed by glycine amidinotransferase: gatm (119974211), 119974212.
2) Guanidinoacetate <=> Creatine. Reaction R01883. No gene is listed for this step.
3) Creatine <=> Phosphocreatine. ATP + Creatine <=> ADP + Phosphocreatine (R01881, EC 2.7.3.2). Catalysed by creatine kinase: 119953342, 119956781, 119973679.
4) Phosphocreatine <=> Creatinine. Phosphocreatine <=> Creatinine + Orthophosphate (R07420). Non-enzymatic.

Reaction sequence 68:
1) L-Glutamate <=> gamma-L-Glutamyl-L-cysteine. ATP + L-Glutamate + L-Cysteine <=> ADP + Orthophosphate + gamma-L-Glutamyl-L-cysteine (R00894, EC 6.3.2.2). Catalysed by glutamate---cysteine ligase catalytic subunit: gclc (119967650); glutamate---cysteine ligase regulatory subunit: gclm (119964419).
2) gamma-L-Glutamyl-L-cysteine <=> Glutathione. ATP + gamma-L-Glutamyl-L-cysteine + Glycine <=> ADP + Orthophosphate + Glutathione (R00497, EC 6.3.2.3). Catalysed by glutathione synthase: 119969691, 119969692.

Reaction sequence 69:
1) 7-Dehydrocholesterol <=> Vitamin D3. 7-Dehydrocholesterol + hn <=> Vitamin D3 (R03311). Non-enzymatic.
2) Vitamin D3 <=> Calcidiol. Calcidiol + [Oxidized NADPH---hemoprotein reductase] + H2O <=> Vitamin D3 + [Reduced NADPH---hemoprotein reductase] + Oxygen (R03611, EC 1.14.14.24). Catalysed by vitamin D 25-hydroxylase: cyp2r1 (119971860).
3) Calcidiol <=> Calcitriol. Calcidiol + 2 Reduced adrenal ferredoxin + 2 H+ + Oxygen <=> Calcitriol + Oxidized adrenal ferredoxin + H2O (R03610, EC 1.14.15.18). Catalysed by calcidiol 1-monooxygenase (25-hydroxyvitamin D3 1alpha-hydroxylase): cyp27b1 (119958221).

Reaction sequence 70 (genes listed for only part of it):
1) L-Glutamate <=> L-Glutamyl 5-phosphate. ATP + L-Glutamate <=> ADP + L-Glutamyl 5-phosphate (R00239, EC 2.7.2.11). Catalysed by delta-1-pyrroline-5-carboxylate synthetase: aldh18a1 (119979621).
2) L-Glutamyl 5-phosphate <=> L-Glutamate 5-semialdehyde. L-Glutamate 5-semialdehyde + Orthophosphate + NADP+ <=> L-Glutamyl 5-phosphate + NADPH + H+ (R03313, EC 1.2.1.41). Catalysed by delta-1-pyrroline-5-carboxylate synthetase: aldh18a1.
3) L-Glutamate 5-semialdehyde <=> (S)-1-Pyrroline-5-carboxylate. L-Glutamate 5-semialdehyde <=> (S)-1-Pyrroline-5-carboxylate + H2O (R03314). Non-enzymatic.
4) (S)-1-Pyrroline-5-carboxylate <=> L-Proline. Reaction R01251. No gene is listed for this step.

Reaction sequence 71:
1) Lactosylceramide <=> Lc3Cer. UDP-N-acetyl-D-glucosamine + Lactosylceramide <=> UDP + Lc3Cer (R05971, EC 2.4.1.206). Catalysed by beta-1,3-N-acetylglucosaminyltransferase 5: 119976186.
2) Lc3Cer <=> Lc4Cer. UDP-D-galactose + Lc3Cer <=> UDP + Lc4Cer (R06006, EC 2.4.1.86). Catalysed by beta-1,3-galactosyltransferase 1: b3galt1b (119962004); beta-1,3-galactosyltransferase 2: 119964836.

Reaction sequence 72:
1) Starch <=> D-Glucose 1-phosphate. Starch + Orthophosphate <=> Amylose + D-Glucose 1-phosphate (R02111, EC 2.4.1.1). Catalysed by glycogen phosphorylase: pygl (119953855), pygb (119970318); glycogen debranching enzyme: 119964448.
2) D-Glucose 1-phosphate <=> D-Glucose 6-phosphate (R08639, EC 5.4.2.2). Catalysed by phosphoglucomutase: pgm1 (119964685).

Reaction sequence 73 (genes listed for only part of it):
1) L-Ornithine <=> L-Glutamate 5-semialdehyde. L-Ornithine + 2-Oxoglutarate <=> L-Glutamate 5-semialdehyde + L-Glutamate (R00667, EC 2.6.1.13). Catalysed by ornithine--oxo-acid transaminase: oat (119979389).
2) L-Glutamate 5-semialdehyde <=> (S)-1-Pyrroline-5-carboxylate. L-Glutamate 5-semialdehyde <=> (S)-1-Pyrroline-5-carboxylate + H2O (R03314). Non-enzymatic.
3) (S)-1-Pyrroline-5-carboxylate <=> L-Proline. Reaction R01248 or R01251. No gene is listed for this step.
4) L-Proline <=> (S)-1-Pyrroline-5-carboxylate. L-Proline + Quinone <=> (S)-1-Pyrroline-5-carboxylate + Hydroquinone (R01253, EC 1.5.5.2). Catalysed by proline dehydrogenase: 119978345.

Reaction sequence 74:
1) GDP-mannose <=> GDP-4-dehydro-6-deoxy-D-mannose. GDP-mannose <=> GDP-4-dehydro-6-deoxy-D-mannose + H2O (R00888, EC 4.2.1.47). Catalysed by GDPmannose 4,6-dehydratase: gmds (119965841).
2) GDP-4-dehydro-6-deoxy-D-mannose <=> GDP-L-fucose. GDP-L-fucose + NADP+ <=> GDP-4-dehydro-6-deoxy-D-mannose + NADPH + H+ (R05692, EC 1.1.1.271). Catalysed by GDP-L-fucose synthase: 119966615.

Reaction sequence 75 (genes listed for only part of it):
1) Cholesterol <=> 7alpha-Hydroxycholesterol. Cholesterol + Oxygen + [Reduced NADPH---hemoprotein reductase] <=> 7alpha-Hydroxycholesterol + [Oxidized NADPH---hemoprotein reductase] + H2O (R01463, EC 1.14.14.23). Catalysed by cholesterol 7alpha-monooxygenase: 119972545.
2) 7alpha-Hydroxycholesterol <=> 7alpha-Hydroxycholest-4-en-3-one. 7alpha-Hydroxycholesterol + NAD+ <=> 7alpha-Hydroxycholest-4-en-3-one + NADH + H+ (R04263, EC 1.1.1.181). Catalysed by cholest-5-ene-3beta,7alpha-diol 3beta-dehydrogenase: hsd3b7 (119955258).
3) 7alpha-Hydroxycholest-4-en-3-one <=> 4-Cholesten-7alpha,12alpha-diol-3-one. Reaction R04826. No gene is listed for this step.
4) 4-Cholesten-7alpha,12alpha-diol-3-one <=> 7alpha,12alpha-Dihydroxy-5beta-cholestan-3-one. 7alpha,12alpha-Dihydroxy-5beta-cholestan-3-one + NADP+ <=> 4-Cholesten-7alpha,12alpha-diol-3-one + NADPH + H+ (R04823, EC 1.3.1.3). Catalysed by 3-oxo-5-beta-steroid 4-dehydrogenase: 119955164.
5) 7alpha,12alpha-Dihydroxy-5beta-cholestan-3-one <=> 3alpha,7alpha,12alpha-Trihydroxy-5beta-cholestane. Reaction R04824 or R04825. No gene is listed for this step.
6) 3alpha,7alpha,12alpha-Trihydroxy-5beta-cholestane <=> 3alpha,7alpha,12alpha,26-Tetrahydroxy-5beta-cholestane. 3alpha,7alpha,12alpha-Trihydroxy-5beta-cholestane + Oxygen + 2 H+ + 2 Reduced adrenal ferredoxin <=> 3alpha,7alpha,12alpha,26-Tetrahydroxy-5beta-cholestane + H2O + 2 Oxidized adrenal ferredoxin (R04807, EC 1.14.15.15). Catalysed by cholestanetriol 26-monooxygenase: cyp27a3 (119962163), 119962207.
7) 3alpha,7alpha,12alpha,26-Tetrahydroxy-5beta-cholestane <=> 3alpha,7alpha,12alpha-Trihydroxy-5beta-cholestan-26-al (R08759, EC 1.14.15.15). Catalysed by cholestanetriol 26-monooxygenase: cyp27a3, 119962207.
8) 3alpha,7alpha,12alpha-Trihydroxy-5beta-cholestan-26-al <=> 3alpha,7alpha,12alpha-Trihydroxy-5beta-cholestanoate. 3alpha,7alpha,12alpha-Trihydroxy-5beta-cholestan-26-al + Oxygen + 2 H+ + 2 Reduced adrenal ferredoxin <=> 3alpha,7alpha,12alpha-Trihydroxy-5beta-cholestanoate + H2O + 2 Oxidized adrenal ferredoxin (R08761, EC 1.14.15.15). Catalysed by cholestanetriol 26-monooxygenase: cyp27a3, 119962207.
9) 3alpha,7alpha,12alpha-Trihydroxy-5beta-cholestanoate <=> (25R)-3alpha,7alpha,12alpha-Trihydroxy-5beta-cholestan-26-oyl-CoA. Reaction R08733. No gene is listed for this step.
10) (25R)-3alpha,7alpha,12alpha-Trihydroxy-5beta-cholestan-26-oyl-CoA <=> (25S)-3alpha,7alpha,12alpha-Trihydroxy-5beta-cholestan-26-oyl-CoA (R08734, EC 5.1.99.4). Catalysed by alpha-methylacyl-CoA racemase: amacr (119962688).
11) (25S)-3alpha,7alpha,12alpha-Trihydroxy-5beta-cholestan-26-oyl-CoA <=> (24E)-3alpha,7alpha,12alpha-Trihydroxy-5beta-cholest-24-enoyl-CoA. Reaction R08735 (119973059), as in step 1 of reaction sequence 16.
12) (24E)-3alpha,7alpha,12alpha-Trihydroxy-5beta-cholest-24-enoyl-CoA <=> (24R,25R)-3alpha,7alpha,12alpha,24-Tetrahydroxy-5beta-cholestanoyl-CoA. Reaction R04813 (hsd17b4), as in step 2 of reaction sequence 16.
13) (24R,25R)-3alpha,7alpha,12alpha,24-Tetrahydroxy-5beta-cholestanoyl-CoA <=> 3alpha,7alpha,12alpha-Trihydroxy-5beta-24-oxocholestanoyl-CoA. Reaction R04812 (hsd17b4), as in step 3 of reaction sequence 16.
14) 3alpha,7alpha,12alpha-Trihydroxy-5beta-24-oxocholestanoyl-CoA <=> Choloyl-CoA. Reaction R03719 (scp2a), as in step 4 of reaction sequence 16.
15) Choloyl-CoA <=> Cholic acid. Reaction R07296. No gene is listed for this step.
16) From the product of step 2: 7alpha-Hydroxycholest-4-en-3-one <=> 7alpha-Hydroxy-5beta-cholestan-3-one. 7alpha-Hydroxy-5beta-cholestan-3-one + NADP+ <=> 7alpha-Hydroxycholest-4-en-3-one + NADPH + H+ (R04817, EC 1.3.1.3). Catalysed by 3-oxo-5-beta-steroid 4-dehydrogenase: 119955164.
17) 7alpha-Hydroxy-5beta-cholestan-3-one <=> 3alpha,7alpha-Dihydroxy-5beta-cholestane. Reaction R04818 or R04819. No gene is listed for this step.
18) 3alpha,7alpha-Dihydroxy-5beta-cholestane <=> 3alpha,7alpha,26-Trihydroxy-5beta-cholestane. 3alpha,7alpha-Dihydroxy-5beta-cholestane + Oxygen + 2 H+ + 2 Reduced adrenal ferredoxin <=> 3alpha,7alpha,26-Trihydroxy-5beta-cholestane + H2O + 2 Oxidized adrenal ferredoxin (R04806, EC 1.14.15.15). Catalysed by cholestanetriol 26-monooxygenase: cyp27a3, 119962207.
19) 3alpha,7alpha,26-Trihydroxy-5beta-cholestane <=> 3alpha,7alpha-Dihydroxy-5beta-cholestan-26-al (R08758, EC 1.14.15.15). Catalysed by cholestanetriol 26-monooxygenase: cyp27a3, 119962207.
20) 3alpha,7alpha-Dihydroxy-5beta-cholestan-26-al <=> 3alpha,7alpha-Dihydroxy-5beta-cholestanate. 3alpha,7alpha-Dihydroxy-5beta-cholestan-26-al + Oxygen + 2 H+ + 2 Reduced adrenal ferredoxin <=> 3alpha,7alpha-Dihydroxy-5beta-cholestanate + H2O + 2 Oxidized adrenal ferredoxin (R08760, EC 1.14.15.15). Catalysed by cholestanetriol 26-monooxygenase: cyp27a3, 119962207.
21) 3alpha,7alpha-Dihydroxy-5beta-cholestanate <=> (25R)-3alpha,7alpha-Dihydroxy-5beta-cholestanoyl-CoA. Reaction R08738. No gene is listed for this step.
22) (25R)-3alpha,7alpha-Dihydroxy-5beta-cholestanoyl-CoA <=> (25S)-3alpha,7alpha-Dihydroxy-5beta-cholestanoyl-CoA (R08739, EC 5.1.99.4). Catalysed by alpha-methylacyl-CoA racemase: amacr.
23) (25S)-3alpha,7alpha-Dihydroxy-5beta-cholestanoyl-CoA <=> (24E)-3alpha,7alpha-Dihydroxy-5beta-cholest-24-enoyl-CoA. Reaction R08740 (119973059), as in step 5 of reaction sequence 16.
24) (24E)-3alpha,7alpha-Dihydroxy-5beta-cholest-24-enoyl-CoA <=> (24R,25R)-3alpha,7alpha,24-Trihydroxy-5beta-cholestanoyl-CoA. Reaction R04809 (hsd17b4), as in step 6 of reaction sequence 16.
25) (24R,25R)-3alpha,7alpha,24-Trihydroxy-5beta-cholestanoyl-CoA <=> 3alpha,7alpha-Dihydroxy-5beta-24-oxocholestanoyl-CoA. Reaction R04810 (hsd17b4), as in step 7 of reaction sequence 16.
26) 3alpha,7alpha-Dihydroxy-5beta-24-oxocholestanoyl-CoA <=> Chenodeoxycholoyl-CoA. Reaction R04811 (scp2a), as in step 8 of reaction sequence 16.
27) Chenodeoxycholoyl-CoA <=> Chenodeoxycholate. Reaction R03974. No gene is listed for this step.

Reaction sequence 76 (genes listed for only part of it):
1) trans,trans-Farnesyl diphosphate <=> Presqualene diphosphate. 2 trans,trans-Farnesyl diphosphate <=> Diphosphate + Presqualene diphosphate (R00702, EC 2.5.1.21). Catalysed by farnesyl-diphosphate farnesyltransferase: fdft1 (119976902).
2) Presqualene diphosphate <=> Squalene. Presqualene diphosphate + NADPH + H+ <=> Diphosphate + Squalene + NADP+ (R02872, EC 2.5.1.21). Catalysed by farnesyl-diphosphate farnesyltransferase: fdft1.
3) Squalene <=> (S)-2,3-Epoxysqualene. Squalene + Oxygen + [Reduced NADPH---hemoprotein reductase] <=> (S)-2,3-Epoxysqualene + [Oxidized NADPH---hemoprotein reductase] + H2O (R02874, EC 1.14.14.17). Catalysed by squalene monooxygenase: sqlea (119972791).
4) (S)-2,3-Epoxysqualene <=> Lanosterol (R03199, EC 5.4.99.7). Catalysed by lanosterol synthase: lss (119958184).
5) Lanosterol <=> 4,4-Dimethyl-5alpha-cholesta-8,14,24-trien-3beta-ol. Lanosterol + 3 [Reduced NADPH---hemoprotein reductase] + 3 Oxygen <=> 4,4-Dimethyl-5alpha-cholesta-8,14,24-trien-3beta-ol + Formate + 3 [Oxidized NADPH---hemoprotein reductase] + 4 H2O (R05640, EC 1.14.14.154). Catalysed by sterol 14alpha-demethylase: cyp51a1 (119966369).
6) 4,4-Dimethyl-5alpha-cholesta-8,14,24-trien-3beta-ol <=> 14-Demethyllanosterol. 14-Demethyllanosterol + NADP+ <=> 4,4-Dimethyl-5alpha-cholesta-8,14,24-trien-3beta-ol + NADPH + H+ (R05639, EC 1.3.1.70). Catalysed by Delta14-sterol reductase: tm7sf2 (119958980); Delta14-sterol reductase (lamin-B receptor): 119966918.
7) 14-Demethyllanosterol <=> 4alpha-Methylzymosterol-4-carboxylate. Reaction R07509. No gene is listed for this step.
8) 4alpha-Methylzymosterol-4-carboxylate <=> 3-Keto-4-methylzymosterol. 4alpha-Methylzymosterol-4-carboxylate + NADP+ <=> 3-Keto-4-methylzymosterol + NADPH + H+ + CO2 (R07494, EC 1.1.1.170). Catalysed by sterol-4alpha-carboxylate 3-dehydrogenase (decarboxylating): nsdhl (119951763).
9) 3-Keto-4-methylzymosterol <=> 4alpha-Methylzymosterol. 3-Keto-4-methylzymosterol + NADPH + H+ <=> 4alpha-Methylzymosterol + NADP+ (R07495, EC 1.1.1.270). Catalysed by 17beta-estradiol 17-dehydrogenase / 3beta-hydroxysteroid 3-dehydrogenase: hsd17b7 (119964857).
10) 4alpha-Methylzymosterol <=> 4alpha-Carboxy-5alpha-cholesta-8,24-dien-3beta-ol. Reaction R12403. No gene is listed for this step.
11) 4alpha-Carboxy-5alpha-cholesta-8,24-dien-3beta-ol <=> Zymosterone. 4alpha-Carboxy-5alpha-cholesta-8,24-dien-3beta-ol + NADP+ <=> Zymosterone + NADPH + H+ + CO2 (R12404, EC 1.1.1.170). Catalysed by sterol-4alpha-carboxylate 3-dehydrogenase (decarboxylating): nsdhl.
12) Zymosterone <=> Zymosterol. Zymosterone + NADPH + H+ <=> Zymosterol + NADP+ (R12405, EC 1.1.1.270). Catalysed by 17beta-estradiol 17-dehydrogenase / 3beta-hydroxysteroid 3-dehydrogenase: hsd17b7.
13) Zymosterol <=> 5alpha-Cholest-8-en-3beta-ol. Zymosterol + NADPH + H+ <=> 5alpha-Cholest-8-en-3beta-ol + NADP+ (R07498, EC 1.3.1.72). Catalysed by Delta24-sterol reductase: dhcr24 (119964490).
14) 5alpha-Cholest-8-en-3beta-ol <=> Lathosterol. Lathosterol <=> 5alpha-Cholest-8-en-3beta-ol (R03353, EC 5.3.3.5). Catalysed by cholestenol Delta-isomerase: ebp (119955736).
15) Lathosterol <=> 7-Dehydrocholesterol. Lathosterol + 2 Ferrocytochrome b5 + Oxygen + 2 H+ <=> 7-Dehydrocholesterol + 2 Ferricytochrome b5 + 2 H2O (R07215, EC 1.14.19.20). Catalysed by Delta7-sterol 5-desaturase: sc5d (119953962).
16) 7-Dehydrocholesterol <=> Cholesterol. Cholesterol + NAD+ <=> 7-Dehydrocholesterol + NADH + H+ (R01451, EC 1.3.1.21). Catalysed by 7-dehydrocholesterol reductase: dhcr7 (119971984). Alternatively: Cholesterol + NADP+ <=> 7-Dehydrocholesterol + NADPH + H+ (R01456, EC 1.3.1.21). Catalysed by 7-dehydrocholesterol reductase: dhcr7.

Reaction sequence 77 (genes listed for only part of it):
1) Acetyl-CoA + Oxaloacetate <=> Citrate. Reaction R00351. No gene is listed for this step.
2) Citrate <=> Isocitrate. Citrate <=> cis-Aconitate + H2O (R01325, EC 4.2.1.3). Catalysed by aconitate hydratase: aco2 (119956403), aco1 (119970103). Then: Isocitrate <=> cis-Aconitate + H2O (R01900, EC 4.2.1.3). Catalysed by aconitate hydratase: aco2, aco1. Alternatively: Citrate <=> Isocitrate (R01324, EC 4.2.1.3). Catalysed by aconitate hydratase: aco2, aco1.
3) Isocitrate <=> 2-Oxoglutarate. Isocitrate + NADP+ <=> Oxalosuccinate + NADPH + H+ (R01899, EC 1.1.1.42). Catalysed by isocitrate dehydrogenase: idh1 (119961252), 119970583, idh2 (119974445). Then: Oxalosuccinate <=> 2-Oxoglutarate + CO2 (R00268, EC 1.1.1.42). Catalysed by isocitrate dehydrogenase: idh1, 119970583, idh2. Alternatively: Isocitrate + NADP+ <=> 2-Oxoglutarate + CO2 + NADPH + H+ (R00267, EC 1.1.1.42). Catalysed by isocitrate dehydrogenase: idh1, 119970583, idh2. Alternatively: Isocitrate + NAD+ <=> 2-Oxoglutarate + CO2 + NADH + H+ (R00709, EC 1.1.1.41). Catalysed by isocitrate dehydrogenase (NAD+): idh3g (119952075), idh3a (119956826), idh3b (119963602).
4) 2-Oxoglutarate + Enzyme N6-(lipoyl)lysine => [Dihydrolipoyllysine-residue succinyltransferase] S-succinyldihydrolipoyllysine. 2-Oxoglutarate + Thiamin diphosphate <=> 3-Carboxy-1-hydroxypropyl-ThPP + CO2 (R00621, EC 1.2.4.2). Catalysed by 2-oxoglutarate dehydrogenase E1 component: ogdhl (119955998), 119957552. Then: 3-Carboxy-1-hydroxypropyl-ThPP + Enzyme N6-(lipoyl)lysine <=> [Dihydrolipoyllysine-residue succinyltransferase] S-succinyldihydrolipoyllysine + Thiamin diphosphate (R03316, EC 1.2.4.2). Catalysed by 2-oxoglutarate dehydrogenase E1 component: ogdhl, 119957552. Alternatively: 2-Oxoglutarate + Enzyme N6-(lipoyl)lysine <=> [Dihydrolipoyllysine-residue succinyltransferase] S-succinyldihydrolipoyllysine + CO2 (R01700, EC 1.2.4.2). Catalysed by 2-oxoglutarate dehydrogenase E1 component: ogdhl, 119957552.
5) [Dihydrolipoyllysine-residue succinyltransferase] S-succinyldihydrolipoyllysine => Succinyl-CoA + Enzyme N6-(dihydrolipoyl)lysine. Succinyl-CoA + Enzyme N6-(dihydrolipoyl)lysine <=> CoA + [Dihydrolipoyllysine-residue succinyltransferase] S-succinyldihydrolipoyllysine (R02570, EC 2.3.1.61). Catalysed by 2-oxoglutarate dehydrogenase E2 component (dihydrolipoamide succinyltransferase): dlst.
6) Enzyme N6-(dihydrolipoyl)lysine <=> Enzyme N6-(lipoyl)lysine. Reaction R07618 (dld), as in step 7 of reaction sequence 7.
7) Succinyl-CoA <=> Succinate. GTP + Succinate + CoA <=> GDP + Orthophosphate + Succinyl-CoA (R00432, EC 6.2.1.4). Catalysed by succinyl-CoA synthetase alpha subunit: suclg1 (119963874); succinyl-CoA synthetase beta subunit: 119952476, 119969267, suclg2 (119973091). Alternatively: ITP + Succinate + CoA <=> IDP + Orthophosphate + Succinyl-CoA (R00727, EC 6.2.1.4). Catalysed by succinyl-CoA synthetase alpha subunit: suclg1; succinyl-CoA synthetase beta subunit: 119952476, 119969267, suclg2.
8) Succinate <=> Fumarate. Quinone + Succinate <=> Hydroquinone + Fumarate (R02164, EC 1.3.5.1). Catalysed by succinate dehydrogenase (ubiquinone) flavoprotein subunit: sdha (119972692); succinate dehydrogenase (ubiquinone) iron-sulfur subunit: sdhb (119950589); succinate dehydrogenase (ubiquinone) membrane anchor subunit: sdhdb (119953878).
9) Fumarate <=> (S)-Malate. (S)-Malate <=> Fumarate + H2O (R01082, EC 4.2.1.2). Catalysed by fumarate hydratase, class II: fh (119974821).
10) (S)-Malate <=> Oxaloacetate. (S)-Malate + NAD+ <=> Oxaloacetate + NADH + H+ (R00342, EC 1.1.1.37). Catalysed by malate dehydrogenase: mdh1ab (119971754); malate dehydrogenase: mdh2 (119974624).

Reaction sequence 78 (genes listed for only part of it):
1) CO2 + D-Ribulose 1,5-bisphosphate <=> 3-Phospho-D-glycerate. Reaction R00024. No gene is listed for this step.
2) 3-Phospho-D-glycerate <=> 3-Phospho-D-glyceroyl phosphate. Reaction R01512 (pgk1), as in step 7 of reaction sequence 8.
3) 3-Phospho-D-glyceroyl phosphate <=> D-Glyceraldehyde 3-phosphate. Reaction R01061 (119979638, gapdhs), as in step 6 of reaction sequence 8.
4) D-Glyceraldehyde 3-phosphate <=> Glycerone phosphate. Reaction R01015 (119979548), as in step 5 of reaction sequence 8.
5) D-Glyceraldehyde 3-phosphate + Glycerone phosphate <=> D-Fructose 1,6-bisphosphate. Reaction R01068 (119974557, aldocb), as in step 4 of reaction sequence 8.
6) D-Fructose 1,6-bisphosphate <=> D-Fructose 6-phosphate. D-Fructose 1,6-bisphosphate + H2O <=> D-Fructose 6-phosphate + Orthophosphate (R00762, EC 3.1.3.11). Catalysed by fructose-1,6-bisphosphatase I: 119970345, 119970346.
7) D-Fructose 6-phosphate + D-Glyceraldehyde 3-phosphate <=> D-Erythrose 4-phosphate + D-Xylulose 5-phosphate. Reaction R01067 (119974004), as in step 8 of reaction sequence 5.
8) D-Erythrose 4-phosphate + Glycerone phosphate <=> Sedoheptulose 1,7-bisphosphate. Sedoheptulose 1,7-bisphosphate <=> Glycerone phosphate + D-Erythrose 4-phosphate (R01829, EC 4.1.2.13). Catalysed by fructose-bisphosphate aldolase, class I: 119974557, aldocb.
9) From the product of step 7: D-Erythrose 4-phosphate + D-Fructose 6-phosphate <=> Sedoheptulose 7-phosphate + D-Glyceraldehyde 3-phosphate. Reaction R08575 (taldo1), as in step 7 of reaction sequence 5.
10) From the product of step 8: Sedoheptulose 1,7-bisphosphate <=> Sedoheptulose 7-phosphate. Reaction R01845. No gene is listed for this step.
11) Sedoheptulose 7-phosphate + D-Glyceraldehyde 3-phosphate <=> D-Ribose 5-phosphate + D-Xylulose 5-phosphate. Reaction R01641 (119974004), as in step 6 of reaction sequence 5.
12) D-Ribose 5-phosphate <=> D-Ribulose 5-phosphate. Reaction R01056 (rpia), as in step 5 of reaction sequence 5.
13) From the product of step 11: D-Xylulose 5-phosphate <=> D-Ribulose 5-phosphate. Reaction R01529 (rpe), as in step 4 of reaction sequence 5.
14) D-Ribulose 5-phosphate <=> D-Ribulose 1,5-bisphosphate. Reaction R01523. No gene is listed for this step.

Reaction sequence 79 (genes listed for only part of it):
1) Dolichyl phosphate D-mannose + [Protein]-L-serine <=> (Man)1 (Ser/Thr)1. Dolichyl phosphate D-mannose + [Protein]-L-serine <=> Dolichyl phosphate + G13027 (R07620, EC 2.4.1.109). Catalysed by dolichyl-phosphate-mannose-protein mannosyltransferase: pomt1 (119955481), pomt2 (119979401).
2) (Man)1 (Ser/Thr)1 <=> (GlcNAc)1 (Man)1 (Ser/Thr)1. UDP-N-acetyl-D-glucosamine + G13027 <=> UDP + G13087 (R11407, EC 2.4.1.312). Catalysed by protein O-mannose beta-1,4-N-acetylglucosaminyltransferase: pomgnt2 (119972847).
3) (GlcNAc)1 (Man)1 (Ser/Thr)1 <=> O-mannose core M3. G13087 + UDP-N-acetyl-D-galactosamine <=> O-mannose core M3 + UDP (R12292, EC 2.4.1.313). Catalysed by beta-1,3-N-acetylgalactosaminyltransferase 2: b3galnt2 (119967691).
4) O-mannose core M3 <=> Phospho-core M3. Reaction R12293. No gene is listed for this step.
5) New starting compound: CTP + D-Ribitol 5-phosphate <=> CDP-ribitol. Reaction R02921. No gene is listed for this step.
6) CDP-ribitol + Phospho-core M3 <=> (GalNAc)1 (GlcNAc)1 (Man)1 (Rib-ol)1 (P)2 (Ser/Thr)1. Phospho-core M3 + CDP-ribitol <=> G13093 + CMP (R12294, EC 2.7.8.-). Catalysed by fukutin: fktn (119970067).
7) (GalNAc)1 (GlcNAc)1 (Man)1 (Rib-ol)1 (P)2 (Ser/Thr)1 <=> (GalNAc)1 (GlcNAc)1 (Man)1 (Rib-ol)2 (P)3 (Ser/Thr)1. G13093 + CDP-ribitol <=> G13094 + CMP (R12295, EC 2.7.8.-). Catalysed by fukutin-related protein: fkrp (119958000).
8) (GalNAc)1 (GlcNAc)1 (Man)1 (Rib-ol)2 (P)3 (Ser/Thr)1 <=> (GalNAc)1 (GlcNAc)1 (Man)1 (Rib-ol)2 (Xyl)1 (P)3 (Ser/Thr)1. UDP-D-xylose + G13094 <=> UDP + G13095 (R12244, EC 2.4.2.61). Catalysed by alpha-dystroglycan beta1,4-xylosyltransferase: rxylt1 (119954849).
9) (GalNAc)1 (GlcNAc)1 (Man)1 (Rib-ol)2 (Xyl)1 (P)3 (Ser/Thr)1 <=> (GalNAc)1 (GlcA)1 (GlcNAc)1 (Man)1 (Rib-ol)2 (Xyl)1 (P)3 (Ser/Thr)1. G13095 + UDP-D-glucuronate <=> G13096 + UDP (R12296, EC 2.4.1.-). Catalysed by beta-1,4-glucuronyltransferase 1: b4gat1 (119958977).
10) (GalNAc)1 (GlcA)1 (GlcNAc)1 (Man)1 (Rib-ol)2 (Xyl)1 (P)3 (Ser/Thr)1 <=> (GalNAc)1 (GlcA)1 (GlcNAc)1 (Man)1 (Rib-ol)2 (Xyl)2 (P)3 (Ser/Thr)1. G13096 + UDP-D-xylose <=> G13097 + UDP (R12297, EC 2.4.2.-). Catalysed by glycosyltransferase-like protein LARGE: 119954983.
11) (GalNAc)1 (GlcA)1 (GlcNAc)1 (Man)1 (Rib-ol)2 (Xyl)2 (P)3 (Ser/Thr)1 <=> (GalNAc)1 (GlcA)2 (GlcNAc)1 (Man)1 (Rib-ol)2 (Xyl)2 (P)3 (Ser/Thr)1. G13097 + UDP-D-glucuronate <=> G13098 + UDP (R12298, EC 2.4.1.-). Catalysed by glycosyltransferase-like protein LARGE: 119954983.

Reaction sequence 80 (genes listed for only part of it):
1) 1-Phosphatidyl-D-myo-inositol <=> (GlcNAc)1 (Ino-P)1. UDP-N-acetyl-D-glucosamine + 1-Phosphatidyl-D-myo-inositol <=> UDP + G00143 (R05916, EC 2.4.1.198). Catalysed by phosphatidylinositol N-acetylglucosaminyltransferase subunit A: piga (119969289); phosphatidylinositol N-acetylglucosaminyltransferase subunit H: pigh (119956529); phosphatidylinositol N-acetylglucosaminyltransferase subunit C: pigc (119976070); phosphatidylinositol N-acetylglucosaminyltransferase subunit Q: pigq (119978113); phosphatidylinositol N-acetylglucosaminyltransferase subunit P: pigp (119968788); dolichol phosphate-mannose biosynthesis regulatory protein: dpm2 (119955732); phosphatidylinositol N-acetylglucosaminyltransferase subunit Y: 119971807.
2) (GlcNAc)1 (Ino-P)1 <=> (GlcN)1 (Ino-P)1. G00143 + H2O <=> G00144 + Acetate (R05917, EC 3.5.1.89). Catalysed by N-acetylglucosaminylphosphatidylinositol deacetylase: pigl (119974366).
3) (GlcN)1 (Ino-P)1 <=> (GlcN)1 (Ino(acyl)-P)1. Reaction R05918. No gene is listed for this step.
4) (GlcN)1 (Ino(acyl)-P)1 <=> (GlcN)1 (Ino(acyl)-P)1 (Man)1. Dolichyl phosphate D-mannose + G00145 <=> Dolichyl phosphate + G00146 (R05919, EC 2.4.1.-). Catalysed by GPI mannosyltransferase 1 subunit M: pigm (119965874); GPI mannosyltransferase 1 subunit X: pigx (119976011).
5) (GlcN)1 (Ino(acyl)-P)1 (Man)1 <=> (GlcN)1 (Ino(acyl)-P)1 (Man)2. G00146 + Dolichyl phosphate D-mannose <=> G13128 + Dolichyl phosphate (R12350, EC 2.4.1.-). Catalysed by GPI mannosyltransferase 2: pigv (119966341).
6) (GlcN)1 (Ino(acyl)-P)1 (Man)2 <=> (GlcN)1 (Ino(acyl)-P)1 (Man)2 (EtN)1 (P)1. G13128 + Phosphatidylethanolamine <=> G00148 + 1,2-Diacyl-sn-glycerol (R12351, EC 2.7.-.-). Catalysed by GPI ethanolamine phosphate transferase 1: pign (119965752).
7) (GlcN)1 (Ino(acyl)-P)1 (Man)2 (EtN)1 (P)1 <=> (GlcN)1 (Ino(acyl)-P)1 (Man)3 (EtN)1 (P)1. Dolichyl phosphate D-mannose + G00148 <=> Dolichyl phosphate + G00149 (R05922, EC 2.4.1.-). Catalysed by GPI mannosyltransferase 3: pigb (119964484).
8) (GlcN)1 (Ino(acyl)-P)1 (Man)3 (EtN)1 (P)1 <=> (GlcN)1 (Ino(acyl)-P)1 (Man)3 (EtN)2 (P)2. Phosphatidylethanolamine + G00149 <=> 1,2-Diacyl-sn-glycerol + G13044 (R08107, EC 2.7.-.-). Catalysed by GPI ethanolamine phosphate transferase 2/3 subunit F: pigf (119974356).
9) (GlcN)1 (Ino(acyl)-P)1 (Man)3 (EtN)2 (P)2 <=> (GlcN)1 (Ino(acyl)-P)1 (Man)3 (EtN)3 (P)3. Phosphatidylethanolamine + G13044 <=> 1,2-Diacyl-sn-glycerol + G13152 (R12702, EC 2.7.-.-). Catalysed by GPI ethanolamine phosphate transferase 2/3 subunit F: pigf; ethanolamine phosphate transferase 2 subunit G: pigg (119963449).

Reaction sequence 81 (genes listed for only part of it):
1) L-Glutamate <=> L-Glutamyl-tRNA(Glu). tRNA(Glu) + L-Glutamate + ATP <=> L-Glutamyl-tRNA(Glu) + Diphosphate + AMP (R05578, EC 6.1.1.17). Catalysed by glutamyl-tRNA synthetase: ears2 (119978551); bifunctional glutamyl/prolyl-tRNA synthetase: eprs1 (119973595).
2) L-Glutamyl-tRNA(Glu) <=> (S)-4-Amino-5-oxopentanoate. Reaction R04109. No gene is listed for this step.

This pathway is Metabolic pathways - Scyliorhinus canicula (smaller spotted catshark).
KEGG pathway scau01100
